A KEGG organism pathway
Organism: Methylobacterium sp. XJLW (Prokaryotes > Bacteria > Alphaproteobacteria > Methylobacterium)
Derived from the reference map by orthology, which does not show that the pathway is active here.
Only part of this genome's gene assignments is listed here.

Reactions:
* 1-Acyl-sn-glycerol 3-phosphate => Phosphatidate. Phosphatidate + CoA <=> 1-Acyl-sn-glycerol 3-phosphate + Acyl-CoA (R02241, EC 2.3.1.51). Catalysed by 1-acyl-sn-glycerol-3-phosphate acyltransferase: A3862_12695, A3862_18580.
* sn-Glycerol 3-phosphate => 1-Acyl-sn-glycerol 3-phosphate. Acyl phosphate + sn-Glycerol 3-phosphate <=> 1-Acyl-sn-glycerol 3-phosphate + Orthophosphate (R12241, EC 2.3.1.275). Catalysed by acyl phosphate:glycerol-3-phosphate acyltransferase: A3862_28590.

Other genes on the map:
* A3862_25035: alpha/beta hydrolase [K01048; EC 3.1.1.5]

Name of this pathway: Glycerophospholipid metabolism - Methylobacterium sp. XJLW
KEGG pathway metx00564
Class: Metabolism > Lipid metabolism
